One subsystem of Model Exported from COBRA Toolbox (emilpaulitz/PCM), a genome-scale metabolic model of an organism or community that the file does not name: 5926 reactions and 125 genes (part 178 of 223).

reaction | equation | compartment | EC | gene rule | PMID
photosystem II | 2 H2O, water [chloroplast] + 4 H+, proton [chloroplast] + 4 Photon [chloroplast] + 2 Plastoquinone-9 [chloroplast] + 0.00847227 prot_G00024 [chloroplast] + 0.00585607 prot_G00137 [chloroplast] + 0.00852701 prot_G00232 [chloroplast] + 0.0043989 prot_G00284 [chloroplast] + 0.00411388 prot_G00503 [chloroplast] + 0.00354605 prot_G00579 [chloroplast] + 0.0105973 prot_G00800 [chloroplast] + 0.00334461 prot_G00816 [chloroplast] + 0.00747528 prot_G01199 [chloroplast] + 0.0118793 prot_G01575 [chloroplast] + 0.0170967 prot_G01601 [chloroplast] + 0.0266649 prot_G01698 [chloroplast] + 0.0033811 prot_G01765 [chloroplast] + 0.0144323 prot_P56761 [chloroplast] + 0.00342562 prot_P56779 [chloroplast] + 0.00150243 prot_P56781 [chloroplast] + 0.0025454 prot_P56782 [chloroplast] + 0.00239724 prot_P56790 [chloroplast] + 0.00163125 prot_P60129 [chloroplast] + 0.00139477 prot_P61839 [chloroplast] + 0.00161446 prot_P62095 [chloroplast] + 0.00152104 prot_P62100 [chloroplast] + 0.00138054 prot_P62109 [chloroplast] + 0.00172321 prot_P62113 [chloroplast] => O2, oxygen [chloroplast] + 4 H+, proton [thylakoidLumen] + 2 Plastoquinol-9 [chloroplast] | several | 1.10.3.9 | ATTanz_1_CG10110 and ATTanz_1_CG10540 and ATTanz_1_CG11030 and ATTanz_1_CG11360 and ATTanz_1_1G15490 and ATTanz_1_1G42390 and ATTanz_1_1G59910 and ATTanz_1_1G70640 and ATTanz_1_2G14190 and ATTanz_1_2G29960 and ATTanz_1_3G30260 and ATTanz_1_3G46540 and ATTanz_1_4G14150 and AtCg00070 and AtCg00080 and AtCg00220 and AtCg00270 and AtCg00300 and AtCg00550 and AtCg00560 and AtCg00570 and AtCg00580 and AtCg00690 and AtCg00700 | -
photosystem II | 2 H2O, water [chloroplast] + 4 H+, proton [chloroplast] + 4 Photon [chloroplast] + 2 Plastoquinone-9 [chloroplast] + 0.00847227 prot_G00024 [chloroplast] + 0.00585607 prot_G00137 [chloroplast] + 0.00852701 prot_G00232 [chloroplast] + 0.0043989 prot_G00284 [chloroplast] + 0.00411388 prot_G00503 [chloroplast] + 0.00354605 prot_G00579 [chloroplast] + 0.0105973 prot_G00800 [chloroplast] + 0.00334461 prot_G00816 [chloroplast] + 0.00747528 prot_G01199 [chloroplast] + 0.0033811 prot_G01568 [chloroplast] + 0.0118793 prot_G01575 [chloroplast] + 0.0266649 prot_G01698 [chloroplast] + 0.0170967 prot_G01731 [chloroplast] + 0.0144323 prot_P56761 [chloroplast] + 0.00342562 prot_P56779 [chloroplast] + 0.00150243 prot_P56781 [chloroplast] + 0.0025454 prot_P56782 [chloroplast] + 0.00239724 prot_P56790 [chloroplast] + 0.00163125 prot_P60129 [chloroplast] + 0.00139477 prot_P61839 [chloroplast] + 0.00161446 prot_P62095 [chloroplast] + 0.00152104 prot_P62100 [chloroplast] + 0.00138054 prot_P62109 [chloroplast] + 0.00172321 prot_P62113 [chloroplast] => O2, oxygen [chloroplast] + 4 H+, proton [thylakoidLumen] + 2 Plastoquinol-9 [chloroplast] | several | 1.10.3.9 | ATTanz_1_CG10110 and ATTanz_1_CG10540 and ATTanz_1_CG10940 and ATTanz_1_CG11450 and ATTanz_1_1G15490 and ATTanz_1_1G42390 and ATTanz_1_1G59910 and ATTanz_1_1G70640 and ATTanz_1_2G14190 and ATTanz_1_2G29960 and ATTanz_1_3G30260 and ATTanz_1_3G46540 and ATTanz_1_4G14150 and AtCg00070 and AtCg00080 and AtCg00220 and AtCg00270 and AtCg00300 and AtCg00550 and AtCg00560 and AtCg00570 and AtCg00580 and AtCg00690 and AtCg00700 | -
photosystem II | 2 H2O, water [chloroplast] + 4 H+, proton [chloroplast] + 4 Photon [chloroplast] + 2 Plastoquinone-9 [chloroplast] + 0.00847227 prot_G00024 [chloroplast] + 0.00585607 prot_G00137 [chloroplast] + 0.00852701 prot_G00232 [chloroplast] + 0.0043989 prot_G00284 [chloroplast] + 0.00411388 prot_G00503 [chloroplast] + 0.00354605 prot_G00579 [chloroplast] + 0.0105973 prot_G00800 [chloroplast] + 0.00334461 prot_G00816 [chloroplast] + 0.00747528 prot_G01199 [chloroplast] + 0.0118793 prot_G01575 [chloroplast] + 0.0170967 prot_G01639 [chloroplast] + 0.0266649 prot_G01698 [chloroplast] + 0.0033811 prot_G01722 [chloroplast] + 0.0144323 prot_P56761 [chloroplast] + 0.00342562 prot_P56779 [chloroplast] + 0.00150243 prot_P56781 [chloroplast] + 0.0025454 prot_P56782 [chloroplast] + 0.00239724 prot_P56790 [chloroplast] + 0.00163125 prot_P60129 [chloroplast] + 0.00139477 prot_P61839 [chloroplast] + 0.00161446 prot_P62095 [chloroplast] + 0.00152104 prot_P62100 [chloroplast] + 0.00138054 prot_P62109 [chloroplast] + 0.00172321 prot_P62113 [chloroplast] => O2, oxygen [chloroplast] + 4 H+, proton [thylakoidLumen] + 2 Plastoquinol-9 [chloroplast] | several | 1.10.3.9 | ATTanz_1_CG10110 and ATTanz_1_CG10540 and ATTanz_1_CG10930 and ATTanz_1_CG11460 and ATTanz_1_1G15490 and ATTanz_1_1G42390 and ATTanz_1_1G59910 and ATTanz_1_1G70640 and ATTanz_1_2G14190 and ATTanz_1_2G29960 and ATTanz_1_3G30260 and ATTanz_1_3G46540 and ATTanz_1_4G14150 and AtCg00070 and AtCg00080 and AtCg00220 and AtCg00270 and AtCg00300 and AtCg00550 and AtCg00560 and AtCg00570 and AtCg00580 and AtCg00690 and AtCg00700 | -
photosystem II | 2 H2O, water [chloroplast] + 4 H+, proton [chloroplast] + 4 Photon [chloroplast] + 2 Plastoquinone-9 [chloroplast] + 0.00847227 prot_G00024 [chloroplast] + 0.00585607 prot_G00137 [chloroplast] + 0.00852701 prot_G00232 [chloroplast] + 0.0043989 prot_G00284 [chloroplast] + 0.00411388 prot_G00503 [chloroplast] + 0.00354605 prot_G00579 [chloroplast] + 0.0105973 prot_G00800 [chloroplast] + 0.00334461 prot_G00816 [chloroplast] + 0.00747528 prot_G01199 [chloroplast] + 0.0118793 prot_G01575 [chloroplast] + 0.0170967 prot_G01639 [chloroplast] + 0.0033811 prot_G01684 [chloroplast] + 0.014829 prot_G01779 [chloroplast] + 0.0144323 prot_P56761 [chloroplast] + 0.00342562 prot_P56779 [chloroplast] + 0.00150243 prot_P56781 [chloroplast] + 0.0025454 prot_P56782 [chloroplast] + 0.00239724 prot_P56790 [chloroplast] + 0.00163125 prot_P60129 [chloroplast] + 0.00139477 prot_P61839 [chloroplast] + 0.00161446 prot_P62095 [chloroplast] + 0.00152104 prot_P62100 [chloroplast] + 0.00138054 prot_P62109 [chloroplast] + 0.00172321 prot_P62113 [chloroplast] => O2, oxygen [chloroplast] + 4 H+, proton [thylakoidLumen] + 2 Plastoquinol-9 [chloroplast] | several | 1.10.3.9 | ATTanz_1_CG10110 and ATTanz_1_CG10430 and ATTanz_1_CG10930 and ATTanz_1_CG11570 and ATTanz_1_1G15490 and ATTanz_1_1G42390 and ATTanz_1_1G59910 and ATTanz_1_1G70640 and ATTanz_1_2G14190 and ATTanz_1_2G29960 and ATTanz_1_3G30260 and ATTanz_1_3G46540 and ATTanz_1_4G14150 and AtCg00070 and AtCg00080 and AtCg00220 and AtCg00270 and AtCg00300 and AtCg00550 and AtCg00560 and AtCg00570 and AtCg00580 and AtCg00690 and AtCg00700 | -
photosystem II | 2 H2O, water [chloroplast] + 4 H+, proton [chloroplast] + 4 Photon [chloroplast] + 2 Plastoquinone-9 [chloroplast] + 0.00847227 prot_G00024 [chloroplast] + 0.00585607 prot_G00137 [chloroplast] + 0.00852701 prot_G00232 [chloroplast] + 0.0043989 prot_G00284 [chloroplast] + 0.00411388 prot_G00503 [chloroplast] + 0.00354605 prot_G00579 [chloroplast] + 0.0105973 prot_G00800 [chloroplast] + 0.00334461 prot_G00816 [chloroplast] + 0.00747528 prot_G01199 [chloroplast] + 0.0170967 prot_G01673 [chloroplast] + 0.0266649 prot_G01696 [chloroplast] + 0.0118793 prot_G01726 [chloroplast] + 0.0033811 prot_G01740 [chloroplast] + 0.0144323 prot_P56761 [chloroplast] + 0.00342562 prot_P56779 [chloroplast] + 0.00150243 prot_P56781 [chloroplast] + 0.0025454 prot_P56782 [chloroplast] + 0.00239724 prot_P56790 [chloroplast] + 0.00163125 prot_P60129 [chloroplast] + 0.00139477 prot_P61839 [chloroplast] + 0.00161446 prot_P62095 [chloroplast] + 0.00152104 prot_P62100 [chloroplast] + 0.00138054 prot_P62109 [chloroplast] + 0.00172321 prot_P62113 [chloroplast] => O2, oxygen [chloroplast] + 4 H+, proton [thylakoidLumen] + 2 Plastoquinol-9 [chloroplast] | several | 1.10.3.9 | ATTanz_1_CG10040 and ATTanz_1_CG10590 and ATTanz_1_CG11160 and ATTanz_1_CG11250 and ATTanz_1_1G15490 and ATTanz_1_1G42390 and ATTanz_1_1G59910 and ATTanz_1_1G70640 and ATTanz_1_2G14190 and ATTanz_1_2G29960 and ATTanz_1_3G30260 and ATTanz_1_3G46540 and ATTanz_1_4G14150 and AtCg00070 and AtCg00080 and AtCg00220 and AtCg00270 and AtCg00300 and AtCg00550 and AtCg00560 and AtCg00570 and AtCg00580 and AtCg00690 and AtCg00700 | -
photosystem II | 2 H2O, water [chloroplast] + 4 H+, proton [chloroplast] + 4 Photon [chloroplast] + 2 Plastoquinone-9 [chloroplast] + 0.00847227 prot_G00024 [chloroplast] + 0.00585607 prot_G00137 [chloroplast] + 0.00852701 prot_G00232 [chloroplast] + 0.0043989 prot_G00284 [chloroplast] + 0.00411388 prot_G00503 [chloroplast] + 0.00354605 prot_G00579 [chloroplast] + 0.0105973 prot_G00800 [chloroplast] + 0.00334461 prot_G00816 [chloroplast] + 0.00747528 prot_G01199 [chloroplast] + 0.0033811 prot_G01664 [chloroplast] + 0.0266649 prot_G01696 [chloroplast] + 0.0170967 prot_G01717 [chloroplast] + 0.0118793 prot_G01726 [chloroplast] + 0.0144323 prot_P56761 [chloroplast] + 0.00342562 prot_P56779 [chloroplast] + 0.00150243 prot_P56781 [chloroplast] + 0.0025454 prot_P56782 [chloroplast] + 0.00239724 prot_P56790 [chloroplast] + 0.00163125 prot_P60129 [chloroplast] + 0.00139477 prot_P61839 [chloroplast] + 0.00161446 prot_P62095 [chloroplast] + 0.00152104 prot_P62100 [chloroplast] + 0.00138054 prot_P62109 [chloroplast] + 0.00172321 prot_P62113 [chloroplast] => O2, oxygen [chloroplast] + 4 H+, proton [thylakoidLumen] + 2 Plastoquinol-9 [chloroplast] | several | 1.10.3.9 | ATTanz_1_CG10040 and ATTanz_1_CG10590 and ATTanz_1_CG11150 and ATTanz_1_CG11260 and ATTanz_1_1G15490 and ATTanz_1_1G42390 and ATTanz_1_1G59910 and ATTanz_1_1G70640 and ATTanz_1_2G14190 and ATTanz_1_2G29960 and ATTanz_1_3G30260 and ATTanz_1_3G46540 and ATTanz_1_4G14150 and AtCg00070 and AtCg00080 and AtCg00220 and AtCg00270 and AtCg00300 and AtCg00550 and AtCg00560 and AtCg00570 and AtCg00580 and AtCg00690 and AtCg00700 | -
photosystem II | 2 H2O, water [chloroplast] + 4 H+, proton [chloroplast] + 4 Photon [chloroplast] + 2 Plastoquinone-9 [chloroplast] + 0.00847227 prot_G00024 [chloroplast] + 0.00585607 prot_G00137 [chloroplast] + 0.00852701 prot_G00232 [chloroplast] + 0.0043989 prot_G00284 [chloroplast] + 0.00411388 prot_G00503 [chloroplast] + 0.00354605 prot_G00579 [chloroplast] + 0.0105973 prot_G00800 [chloroplast] + 0.00334461 prot_G00816 [chloroplast] + 0.00747528 prot_G01199 [chloroplast] + 0.0266649 prot_G01619 [chloroplast] + 0.0170967 prot_G01639 [chloroplast] + 0.0033811 prot_G01684 [chloroplast] + 0.0118793 prot_G01726 [chloroplast] + 0.0144323 prot_P56761 [chloroplast] + 0.00342562 prot_P56779 [chloroplast] + 0.00150243 prot_P56781 [chloroplast] + 0.0025454 prot_P56782 [chloroplast] + 0.00239724 prot_P56790 [chloroplast] + 0.00163125 prot_P60129 [chloroplast] + 0.00139477 prot_P61839 [chloroplast] + 0.00161446 prot_P62095 [chloroplast] + 0.00152104 prot_P62100 [chloroplast] + 0.00138054 prot_P62109 [chloroplast] + 0.00172321 prot_P62113 [chloroplast] => O2, oxygen [chloroplast] + 4 H+, proton [thylakoidLumen] + 2 Plastoquinol-9 [chloroplast] | several | 1.10.3.9 | ATTanz_1_CG10040 and ATTanz_1_CG10500 and ATTanz_1_CG10930 and ATTanz_1_CG11570 and ATTanz_1_1G15490 and ATTanz_1_1G42390 and ATTanz_1_1G59910 and ATTanz_1_1G70640 and ATTanz_1_2G14190 and ATTanz_1_2G29960 and ATTanz_1_3G30260 and ATTanz_1_3G46540 and ATTanz_1_4G14150 and AtCg00070 and AtCg00080 and AtCg00220 and AtCg00270 and AtCg00300 and AtCg00550 and AtCg00560 and AtCg00570 and AtCg00580 and AtCg00690 and AtCg00700 | -
photosystem II | 2 H2O, water [chloroplast] + 4 H+, proton [chloroplast] + 4 Photon [chloroplast] + 2 Plastoquinone-9 [chloroplast] + 0.00847227 prot_G00024 [chloroplast] + 0.00585607 prot_G00137 [chloroplast] + 0.00852701 prot_G00232 [chloroplast] + 0.0043989 prot_G00284 [chloroplast] + 0.00411388 prot_G00503 [chloroplast] + 0.00354605 prot_G00579 [chloroplast] + 0.0105973 prot_G00800 [chloroplast] + 0.00334461 prot_G00816 [chloroplast] + 0.00747528 prot_G01199 [chloroplast] + 0.0118793 prot_G01589 [chloroplast] + 0.0033811 prot_G01636 [chloroplast] + 0.0266649 prot_G01698 [chloroplast] + 0.0170967 prot_G01717 [chloroplast] + 0.0144323 prot_P56761 [chloroplast] + 0.00342562 prot_P56779 [chloroplast] + 0.00150243 prot_P56781 [chloroplast] + 0.0025454 prot_P56782 [chloroplast] + 0.00239724 prot_P56790 [chloroplast] + 0.00163125 prot_P60129 [chloroplast] + 0.00139477 prot_P61839 [chloroplast] + 0.00161446 prot_P62095 [chloroplast] + 0.00152104 prot_P62100 [chloroplast] + 0.00138054 prot_P62109 [chloroplast] + 0.00172321 prot_P62113 [chloroplast] => O2, oxygen [chloroplast] + 4 H+, proton [thylakoidLumen] + 2 Plastoquinol-9 [chloroplast] | several | 1.10.3.9 | ATTanz_1_CG10300 and ATTanz_1_CG10540 and ATTanz_1_CG11040 and ATTanz_1_CG11150 and ATTanz_1_1G15490 and ATTanz_1_1G42390 and ATTanz_1_1G59910 and ATTanz_1_1G70640 and ATTanz_1_2G14190 and ATTanz_1_2G29960 and ATTanz_1_3G30260 and ATTanz_1_3G46540 and ATTanz_1_4G14150 and AtCg00070 and AtCg00080 and AtCg00220 and AtCg00270 and AtCg00300 and AtCg00550 and AtCg00560 and AtCg00570 and AtCg00580 and AtCg00690 and AtCg00700 | -
photosystem II | 2 H2O, water [chloroplast] + 4 H+, proton [chloroplast] + 4 Photon [chloroplast] + 2 Plastoquinone-9 [chloroplast] + 0.00847227 prot_G00024 [chloroplast] + 0.00585607 prot_G00137 [chloroplast] + 0.00852701 prot_G00232 [chloroplast] + 0.0043989 prot_G00284 [chloroplast] + 0.00411388 prot_G00503 [chloroplast] + 0.00354605 prot_G00579 [chloroplast] + 0.0105973 prot_G00800 [chloroplast] + 0.00334461 prot_G00816 [chloroplast] + 0.00747528 prot_G01199 [chloroplast] + 0.0118793 prot_G01589 [chloroplast] + 0.0170967 prot_G01601 [chloroplast] + 0.0266649 prot_G01698 [chloroplast] + 0.0033811 prot_G01740 [chloroplast] + 0.0144323 prot_P56761 [chloroplast] + 0.00342562 prot_P56779 [chloroplast] + 0.00150243 prot_P56781 [chloroplast] + 0.0025454 prot_P56782 [chloroplast] + 0.00239724 prot_P56790 [chloroplast] + 0.00163125 prot_P60129 [chloroplast] + 0.00139477 prot_P61839 [chloroplast] + 0.00161446 prot_P62095 [chloroplast] + 0.00152104 prot_P62100 [chloroplast] + 0.00138054 prot_P62109 [chloroplast] + 0.00172321 prot_P62113 [chloroplast] => O2, oxygen [chloroplast] + 4 H+, proton [thylakoidLumen] + 2 Plastoquinol-9 [chloroplast] | several | 1.10.3.9 | ATTanz_1_CG10300 and ATTanz_1_CG10540 and ATTanz_1_CG11030 and ATTanz_1_CG11160 and ATTanz_1_1G15490 and ATTanz_1_1G42390 and ATTanz_1_1G59910 and ATTanz_1_1G70640 and ATTanz_1_2G14190 and ATTanz_1_2G29960 and ATTanz_1_3G30260 and ATTanz_1_3G46540 and ATTanz_1_4G14150 and AtCg00070 and AtCg00080 and AtCg00220 and AtCg00270 and AtCg00300 and AtCg00550 and AtCg00560 and AtCg00570 and AtCg00580 and AtCg00690 and AtCg00700 | -
photosystem II | 2 H2O, water [chloroplast] + 4 H+, proton [chloroplast] + 4 Photon [chloroplast] + 2 Plastoquinone-9 [chloroplast] + 0.00847227 prot_G00024 [chloroplast] + 0.00585607 prot_G00137 [chloroplast] + 0.00852701 prot_G00232 [chloroplast] + 0.0043989 prot_G00284 [chloroplast] + 0.00411388 prot_G00503 [chloroplast] + 0.00354605 prot_G00579 [chloroplast] + 0.0105973 prot_G00800 [chloroplast] + 0.00334461 prot_G00816 [chloroplast] + 0.00747528 prot_G01199 [chloroplast] + 0.0033811 prot_G01568 [chloroplast] + 0.0118793 prot_G01589 [chloroplast] + 0.0170967 prot_G01673 [chloroplast] + 0.0266649 prot_G01698 [chloroplast] + 0.0144323 prot_P56761 [chloroplast] + 0.00342562 prot_P56779 [chloroplast] + 0.00150243 prot_P56781 [chloroplast] + 0.0025454 prot_P56782 [chloroplast] + 0.00239724 prot_P56790 [chloroplast] + 0.00163125 prot_P60129 [chloroplast] + 0.00139477 prot_P61839 [chloroplast] + 0.00161446 prot_P62095 [chloroplast] + 0.00152104 prot_P62100 [chloroplast] + 0.00138054 prot_P62109 [chloroplast] + 0.00172321 prot_P62113 [chloroplast] => O2, oxygen [chloroplast] + 4 H+, proton [thylakoidLumen] + 2 Plastoquinol-9 [chloroplast] | several | 1.10.3.9 | ATTanz_1_CG10300 and ATTanz_1_CG10540 and ATTanz_1_CG10940 and ATTanz_1_CG11250 and ATTanz_1_1G15490 and ATTanz_1_1G42390 and ATTanz_1_1G59910 and ATTanz_1_1G70640 and ATTanz_1_2G14190 and ATTanz_1_2G29960 and ATTanz_1_3G30260 and ATTanz_1_3G46540 and ATTanz_1_4G14150 and AtCg00070 and AtCg00080 and AtCg00220 and AtCg00270 and AtCg00300 and AtCg00550 and AtCg00560 and AtCg00570 and AtCg00580 and AtCg00690 and AtCg00700 | -
photosystem II | 2 H2O, water [chloroplast] + 4 H+, proton [chloroplast] + 4 Photon [chloroplast] + 2 Plastoquinone-9 [chloroplast] + 0.00847227 prot_G00024 [chloroplast] + 0.00585607 prot_G00137 [chloroplast] + 0.00852701 prot_G00232 [chloroplast] + 0.0043989 prot_G00284 [chloroplast] + 0.00411388 prot_G00503 [chloroplast] + 0.00354605 prot_G00579 [chloroplast] + 0.00334461 prot_G00816 [chloroplast] + 0.00721216 prot_G01079 [chloroplast] + 0.0106338 prot_G01365 [chloroplast] + 0.0118793 prot_G01589 [chloroplast] + 0.0266649 prot_G01698 [chloroplast] + 0.0170967 prot_G01717 [chloroplast] + 0.0033811 prot_G01765 [chloroplast] + 0.0144323 prot_P56761 [chloroplast] + 0.00342562 prot_P56779 [chloroplast] + 0.00150243 prot_P56781 [chloroplast] + 0.0025454 prot_P56782 [chloroplast] + 0.00239724 prot_P56790 [chloroplast] + 0.00163125 prot_P60129 [chloroplast] + 0.00139477 prot_P61839 [chloroplast] + 0.00161446 prot_P62095 [chloroplast] + 0.00152104 prot_P62100 [chloroplast] + 0.00138054 prot_P62109 [chloroplast] + 0.00172321 prot_P62113 [chloroplast] => O2, oxygen [chloroplast] + 4 H+, proton [thylakoidLumen] + 2 Plastoquinol-9 [chloroplast] | several | 1.10.3.9 | ATTanz_1_CG10300 and ATTanz_1_CG10540 and ATTanz_1_CG11150 and ATTanz_1_CG11360 and ATTanz_1_1G15490 and ATTanz_1_1G42390 and ATTanz_1_1G59910 and ATTanz_1_1G70640 and ATTanz_1_2G14190 and ATTanz_1_2G29960 and ATTanz_1_3G30260 and ATTanz_1_4G28350 and ATTanz_1_5G66040 and AtCg00070 and AtCg00080 and AtCg00220 and AtCg00270 and AtCg00300 and AtCg00550 and AtCg00560 and AtCg00570 and AtCg00580 and AtCg00690 and AtCg00700 | -
photosystem II | 2 H2O, water [chloroplast] + 4 H+, proton [chloroplast] + 4 Photon [chloroplast] + 2 Plastoquinone-9 [chloroplast] + 0.00847227 prot_G00024 [chloroplast] + 0.00585607 prot_G00137 [chloroplast] + 0.00852701 prot_G00232 [chloroplast] + 0.0043989 prot_G00284 [chloroplast] + 0.00411388 prot_G00503 [chloroplast] + 0.00354605 prot_G00579 [chloroplast] + 0.0105973 prot_G00800 [chloroplast] + 0.00334461 prot_G00816 [chloroplast] + 0.00747528 prot_G01199 [chloroplast] + 0.0118793 prot_G01589 [chloroplast] + 0.0170967 prot_G01639 [chloroplast] + 0.0033811 prot_G01664 [chloroplast] + 0.0266649 prot_G01698 [chloroplast] + 0.0144323 prot_P56761 [chloroplast] + 0.00342562 prot_P56779 [chloroplast] + 0.00150243 prot_P56781 [chloroplast] + 0.0025454 prot_P56782 [chloroplast] + 0.00239724 prot_P56790 [chloroplast] + 0.00163125 prot_P60129 [chloroplast] + 0.00139477 prot_P61839 [chloroplast] + 0.00161446 prot_P62095 [chloroplast] + 0.00152104 prot_P62100 [chloroplast] + 0.00138054 prot_P62109 [chloroplast] + 0.00172321 prot_P62113 [chloroplast] => O2, oxygen [chloroplast] + 4 H+, proton [thylakoidLumen] + 2 Plastoquinol-9 [chloroplast] | several | 1.10.3.9 | ATTanz_1_CG10300 and ATTanz_1_CG10540 and ATTanz_1_CG10930 and ATTanz_1_CG11260 and ATTanz_1_1G15490 and ATTanz_1_1G42390 and ATTanz_1_1G59910 and ATTanz_1_1G70640 and ATTanz_1_2G14190 and ATTanz_1_2G29960 and ATTanz_1_3G30260 and ATTanz_1_3G46540 and ATTanz_1_4G14150 and AtCg00070 and AtCg00080 and AtCg00220 and AtCg00270 and AtCg00300 and AtCg00550 and AtCg00560 and AtCg00570 and AtCg00580 and AtCg00690 and AtCg00700 | -
photosystem II | 2 H2O, water [chloroplast] + 4 H+, proton [chloroplast] + 4 Photon [chloroplast] + 2 Plastoquinone-9 [chloroplast] + 0.00847227 prot_G00024 [chloroplast] + 0.00585607 prot_G00137 [chloroplast] + 0.00852701 prot_G00232 [chloroplast] + 0.0043989 prot_G00284 [chloroplast] + 0.00411388 prot_G00503 [chloroplast] + 0.00354605 prot_G00579 [chloroplast] + 0.0105973 prot_G00800 [chloroplast] + 0.00334461 prot_G00816 [chloroplast] + 0.00747528 prot_G01199 [chloroplast] + 0.0162694 prot_G01576 [chloroplast] + 0.0118793 prot_G01589 [chloroplast] + 0.0266649 prot_G01698 [chloroplast] + 0.0033811 prot_G01722 [chloroplast] + 0.0144323 prot_P56761 [chloroplast] + 0.00342562 prot_P56779 [chloroplast] + 0.00150243 prot_P56781 [chloroplast] + 0.0025454 prot_P56782 [chloroplast] + 0.00239724 prot_P56790 [chloroplast] + 0.00163125 prot_P60129 [chloroplast] + 0.00139477 prot_P61839 [chloroplast] + 0.00161446 prot_P62095 [chloroplast] + 0.00152104 prot_P62100 [chloroplast] + 0.00138054 prot_P62109 [chloroplast] + 0.00172321 prot_P62113 [chloroplast] => O2, oxygen [chloroplast] + 4 H+, proton [thylakoidLumen] + 2 Plastoquinol-9 [chloroplast] | several | 1.10.3.9 | ATTanz_1_CG10300 and ATTanz_1_CG10540 and ATTanz_1_CG10730 and ATTanz_1_CG11460 and ATTanz_1_1G15490 and ATTanz_1_1G42390 and ATTanz_1_1G59910 and ATTanz_1_1G70640 and ATTanz_1_2G14190 and ATTanz_1_2G29960 and ATTanz_1_3G30260 and ATTanz_1_3G46540 and ATTanz_1_4G14150 and AtCg00070 and AtCg00080 and AtCg00220 and AtCg00270 and AtCg00300 and AtCg00550 and AtCg00560 and AtCg00570 and AtCg00580 and AtCg00690 and AtCg00700 | -
photosystem II | 2 H2O, water [chloroplast] + 4 H+, proton [chloroplast] + 4 Photon [chloroplast] + 2 Plastoquinone-9 [chloroplast] + 0.00847227 prot_G00024 [chloroplast] + 0.00585607 prot_G00137 [chloroplast] + 0.00852701 prot_G00232 [chloroplast] + 0.0043989 prot_G00284 [chloroplast] + 0.00411388 prot_G00503 [chloroplast] + 0.00354605 prot_G00579 [chloroplast] + 0.0105973 prot_G00800 [chloroplast] + 0.00334461 prot_G00816 [chloroplast] + 0.00747528 prot_G01199 [chloroplast] + 0.0162694 prot_G01576 [chloroplast] + 0.0118793 prot_G01589 [chloroplast] + 0.0033811 prot_G01684 [chloroplast] + 0.014829 prot_G01779 [chloroplast] + 0.0144323 prot_P56761 [chloroplast] + 0.00342562 prot_P56779 [chloroplast] + 0.00150243 prot_P56781 [chloroplast] + 0.0025454 prot_P56782 [chloroplast] + 0.00239724 prot_P56790 [chloroplast] + 0.00163125 prot_P60129 [chloroplast] + 0.00139477 prot_P61839 [chloroplast] + 0.00161446 prot_P62095 [chloroplast] + 0.00152104 prot_P62100 [chloroplast] + 0.00138054 prot_P62109 [chloroplast] + 0.00172321 prot_P62113 [chloroplast] => O2, oxygen [chloroplast] + 4 H+, proton [thylakoidLumen] + 2 Plastoquinol-9 [chloroplast] | several | 1.10.3.9 | ATTanz_1_CG10300 and ATTanz_1_CG10430 and ATTanz_1_CG10730 and ATTanz_1_CG11570 and ATTanz_1_1G15490 and ATTanz_1_1G42390 and ATTanz_1_1G59910 and ATTanz_1_1G70640 and ATTanz_1_2G14190 and ATTanz_1_2G29960 and ATTanz_1_3G30260 and ATTanz_1_3G46540 and ATTanz_1_4G14150 and AtCg00070 and AtCg00080 and AtCg00220 and AtCg00270 and AtCg00300 and AtCg00550 and AtCg00560 and AtCg00570 and AtCg00580 and AtCg00690 and AtCg00700 | -
photosystem II | 2 H2O, water [chloroplast] + 4 H+, proton [chloroplast] + 4 Photon [chloroplast] + 2 Plastoquinone-9 [chloroplast] + 0.00847227 prot_G00024 [chloroplast] + 0.00585607 prot_G00137 [chloroplast] + 0.00852701 prot_G00232 [chloroplast] + 0.0043989 prot_G00284 [chloroplast] + 0.00411388 prot_G00503 [chloroplast] + 0.00354605 prot_G00579 [chloroplast] + 0.0105973 prot_G00800 [chloroplast] + 0.00334461 prot_G00816 [chloroplast] + 0.00747528 prot_G01199 [chloroplast] + 0.0162694 prot_G01576 [chloroplast] + 0.0033811 prot_G01684 [chloroplast] + 0.0266649 prot_G01698 [chloroplast] + 0.0118793 prot_G01706 [chloroplast] + 0.0144323 prot_P56761 [chloroplast] + 0.00342562 prot_P56779 [chloroplast] + 0.00150243 prot_P56781 [chloroplast] + 0.0025454 prot_P56782 [chloroplast] + 0.00239724 prot_P56790 [chloroplast] + 0.00163125 prot_P60129 [chloroplast] + 0.00139477 prot_P61839 [chloroplast] + 0.00161446 prot_P62095 [chloroplast] + 0.00152104 prot_P62100 [chloroplast] + 0.00138054 prot_P62109 [chloroplast] + 0.00172321 prot_P62113 [chloroplast] => O2, oxygen [chloroplast] + 4 H+, proton [thylakoidLumen] + 2 Plastoquinol-9 [chloroplast] | several | 1.10.3.9 | ATTanz_1_CG10190 and ATTanz_1_CG10540 and ATTanz_1_CG10730 and ATTanz_1_CG11570 and ATTanz_1_1G15490 and ATTanz_1_1G42390 and ATTanz_1_1G59910 and ATTanz_1_1G70640 and ATTanz_1_2G14190 and ATTanz_1_2G29960 and ATTanz_1_3G30260 and ATTanz_1_3G46540 and ATTanz_1_4G14150 and AtCg00070 and AtCg00080 and AtCg00220 and AtCg00270 and AtCg00300 and AtCg00550 and AtCg00560 and AtCg00570 and AtCg00580 and AtCg00690 and AtCg00700 | -
photosystem II | 2 H2O, water [chloroplast] + 4 H+, proton [chloroplast] + 4 Photon [chloroplast] + 2 Plastoquinone-9 [chloroplast] + 0.00847227 prot_G00024 [chloroplast] + 0.00585607 prot_G00137 [chloroplast] + 0.00852701 prot_G00232 [chloroplast] + 0.0043989 prot_G00284 [chloroplast] + 0.00411388 prot_G00503 [chloroplast] + 0.00354605 prot_G00579 [chloroplast] + 0.0105973 prot_G00800 [chloroplast] + 0.00334461 prot_G00816 [chloroplast] + 0.00747528 prot_G01199 [chloroplast] + 0.0170967 prot_G01673 [chloroplast] + 0.0118793 prot_G01706 [chloroplast] + 0.0033811 prot_G01740 [chloroplast] + 0.014829 prot_G01779 [chloroplast] + 0.0144323 prot_P56761 [chloroplast] + 0.00342562 prot_P56779 [chloroplast] + 0.00150243 prot_P56781 [chloroplast] + 0.0025454 prot_P56782 [chloroplast] + 0.00239724 prot_P56790 [chloroplast] + 0.00163125 prot_P60129 [chloroplast] + 0.00139477 prot_P61839 [chloroplast] + 0.00161446 prot_P62095 [chloroplast] + 0.00152104 prot_P62100 [chloroplast] + 0.00138054 prot_P62109 [chloroplast] + 0.00172321 prot_P62113 [chloroplast] => O2, oxygen [chloroplast] + 4 H+, proton [thylakoidLumen] + 2 Plastoquinol-9 [chloroplast] | several | 1.10.3.9 | ATTanz_1_CG10190 and ATTanz_1_CG10430 and ATTanz_1_CG11160 and ATTanz_1_CG11250 and ATTanz_1_1G15490 and ATTanz_1_1G42390 and ATTanz_1_1G59910 and ATTanz_1_1G70640 and ATTanz_1_2G14190 and ATTanz_1_2G29960 and ATTanz_1_3G30260 and ATTanz_1_3G46540 and ATTanz_1_4G14150 and AtCg00070 and AtCg00080 and AtCg00220 and AtCg00270 and AtCg00300 and AtCg00550 and AtCg00560 and AtCg00570 and AtCg00580 and AtCg00690 and AtCg00700 | -
photosystem II | 2 H2O, water [chloroplast] + 4 H+, proton [chloroplast] + 4 Photon [chloroplast] + 2 Plastoquinone-9 [chloroplast] + 0.00847227 prot_G00024 [chloroplast] + 0.00585607 prot_G00137 [chloroplast] + 0.00852701 prot_G00232 [chloroplast] + 0.0043989 prot_G00284 [chloroplast] + 0.00411388 prot_G00503 [chloroplast] + 0.00354605 prot_G00579 [chloroplast] + 0.0105973 prot_G00800 [chloroplast] + 0.00334461 prot_G00816 [chloroplast] + 0.00747528 prot_G01199 [chloroplast] + 0.0033811 prot_G01664 [chloroplast] + 0.0118793 prot_G01706 [chloroplast] + 0.0170967 prot_G01717 [chloroplast] + 0.014829 prot_G01779 [chloroplast] + 0.0144323 prot_P56761 [chloroplast] + 0.00342562 prot_P56779 [chloroplast] + 0.00150243 prot_P56781 [chloroplast] + 0.0025454 prot_P56782 [chloroplast] + 0.00239724 prot_P56790 [chloroplast] + 0.00163125 prot_P60129 [chloroplast] + 0.00139477 prot_P61839 [chloroplast] + 0.00161446 prot_P62095 [chloroplast] + 0.00152104 prot_P62100 [chloroplast] + 0.00138054 prot_P62109 [chloroplast] + 0.00172321 prot_P62113 [chloroplast] => O2, oxygen [chloroplast] + 4 H+, proton [thylakoidLumen] + 2 Plastoquinol-9 [chloroplast] | several | 1.10.3.9 | ATTanz_1_CG10190 and ATTanz_1_CG10430 and ATTanz_1_CG11150 and ATTanz_1_CG11260 and ATTanz_1_1G15490 and ATTanz_1_1G42390 and ATTanz_1_1G59910 and ATTanz_1_1G70640 and ATTanz_1_2G14190 and ATTanz_1_2G29960 and ATTanz_1_3G30260 and ATTanz_1_3G46540 and ATTanz_1_4G14150 and AtCg00070 and AtCg00080 and AtCg00220 and AtCg00270 and AtCg00300 and AtCg00550 and AtCg00560 and AtCg00570 and AtCg00580 and AtCg00690 and AtCg00700 | -
photosystem II | 2 H2O, water [chloroplast] + 4 H+, proton [chloroplast] + 4 Photon [chloroplast] + 2 Plastoquinone-9 [chloroplast] + 0.00847227 prot_G00024 [chloroplast] + 0.00585607 prot_G00137 [chloroplast] + 0.00852701 prot_G00232 [chloroplast] + 0.0043989 prot_G00284 [chloroplast] + 0.00411388 prot_G00503 [chloroplast] + 0.00354605 prot_G00579 [chloroplast] + 0.0105973 prot_G00800 [chloroplast] + 0.00334461 prot_G00816 [chloroplast] + 0.00747528 prot_G01199 [chloroplast] + 0.0118793 prot_G01575 [chloroplast] + 0.0033811 prot_G01636 [chloroplast] + 0.0170967 prot_G01731 [chloroplast] + 0.014829 prot_G01779 [chloroplast] + 0.0144323 prot_P56761 [chloroplast] + 0.00342562 prot_P56779 [chloroplast] + 0.00150243 prot_P56781 [chloroplast] + 0.0025454 prot_P56782 [chloroplast] + 0.00239724 prot_P56790 [chloroplast] + 0.00163125 prot_P60129 [chloroplast] + 0.00139477 prot_P61839 [chloroplast] + 0.00161446 prot_P62095 [chloroplast] + 0.00152104 prot_P62100 [chloroplast] + 0.00138054 prot_P62109 [chloroplast] + 0.00172321 prot_P62113 [chloroplast] => O2, oxygen [chloroplast] + 4 H+, proton [thylakoidLumen] + 2 Plastoquinol-9 [chloroplast] | several | 1.10.3.9 | ATTanz_1_CG10110 and ATTanz_1_CG10430 and ATTanz_1_CG11040 and ATTanz_1_CG11450 and ATTanz_1_1G15490 and ATTanz_1_1G42390 and ATTanz_1_1G59910 and ATTanz_1_1G70640 and ATTanz_1_2G14190 and ATTanz_1_2G29960 and ATTanz_1_3G30260 and ATTanz_1_3G46540 and ATTanz_1_4G14150 and AtCg00070 and AtCg00080 and AtCg00220 and AtCg00270 and AtCg00300 and AtCg00550 and AtCg00560 and AtCg00570 and AtCg00580 and AtCg00690 and AtCg00700 | -
photosystem II | 2 H2O, water [chloroplast] + 4 H+, proton [chloroplast] + 4 Photon [chloroplast] + 2 Plastoquinone-9 [chloroplast] + 0.00847227 prot_G00024 [chloroplast] + 0.00585607 prot_G00137 [chloroplast] + 0.00852701 prot_G00232 [chloroplast] + 0.0043989 prot_G00284 [chloroplast] + 0.00411388 prot_G00503 [chloroplast] + 0.00354605 prot_G00579 [chloroplast] + 0.0105973 prot_G00800 [chloroplast] + 0.00334461 prot_G00816 [chloroplast] + 0.00747528 prot_G01199 [chloroplast] + 0.0118793 prot_G01575 [chloroplast] + 0.0170967 prot_G01601 [chloroplast] + 0.0033811 prot_G01722 [chloroplast] + 0.014829 prot_G01779 [chloroplast] + 0.0144323 prot_P56761 [chloroplast] + 0.00342562 prot_P56779 [chloroplast] + 0.00150243 prot_P56781 [chloroplast] + 0.0025454 prot_P56782 [chloroplast] + 0.00239724 prot_P56790 [chloroplast] + 0.00163125 prot_P60129 [chloroplast] + 0.00139477 prot_P61839 [chloroplast] + 0.00161446 prot_P62095 [chloroplast] + 0.00152104 prot_P62100 [chloroplast] + 0.00138054 prot_P62109 [chloroplast] + 0.00172321 prot_P62113 [chloroplast] => O2, oxygen [chloroplast] + 4 H+, proton [thylakoidLumen] + 2 Plastoquinol-9 [chloroplast] | several | 1.10.3.9 | ATTanz_1_CG10110 and ATTanz_1_CG10430 and ATTanz_1_CG11030 and ATTanz_1_CG11460 and ATTanz_1_1G15490 and ATTanz_1_1G42390 and ATTanz_1_1G59910 and ATTanz_1_1G70640 and ATTanz_1_2G14190 and ATTanz_1_2G29960 and ATTanz_1_3G30260 and ATTanz_1_3G46540 and ATTanz_1_4G14150 and AtCg00070 and AtCg00080 and AtCg00220 and AtCg00270 and AtCg00300 and AtCg00550 and AtCg00560 and AtCg00570 and AtCg00580 and AtCg00690 and AtCg00700 | -
photosystem II | 2 H2O, water [chloroplast] + 4 H+, proton [chloroplast] + 4 Photon [chloroplast] + 2 Plastoquinone-9 [chloroplast] + 0.00847227 prot_G00024 [chloroplast] + 0.00585607 prot_G00137 [chloroplast] + 0.00852701 prot_G00232 [chloroplast] + 0.0043989 prot_G00284 [chloroplast] + 0.00411388 prot_G00503 [chloroplast] + 0.00354605 prot_G00579 [chloroplast] + 0.0105973 prot_G00800 [chloroplast] + 0.00334461 prot_G00816 [chloroplast] + 0.00747528 prot_G01199 [chloroplast] + 0.0266649 prot_G01619 [chloroplast] + 0.0033811 prot_G01636 [chloroplast] + 0.0118793 prot_G01726 [chloroplast] + 0.0170967 prot_G01731 [chloroplast] + 0.0144323 prot_P56761 [chloroplast] + 0.00342562 prot_P56779 [chloroplast] + 0.00150243 prot_P56781 [chloroplast] + 0.0025454 prot_P56782 [chloroplast] + 0.00239724 prot_P56790 [chloroplast] + 0.00163125 prot_P60129 [chloroplast] + 0.00139477 prot_P61839 [chloroplast] + 0.00161446 prot_P62095 [chloroplast] + 0.00152104 prot_P62100 [chloroplast] + 0.00138054 prot_P62109 [chloroplast] + 0.00172321 prot_P62113 [chloroplast] => O2, oxygen [chloroplast] + 4 H+, proton [thylakoidLumen] + 2 Plastoquinol-9 [chloroplast] | several | 1.10.3.9 | ATTanz_1_CG10040 and ATTanz_1_CG10500 and ATTanz_1_CG11040 and ATTanz_1_CG11450 and ATTanz_1_1G15490 and ATTanz_1_1G42390 and ATTanz_1_1G59910 and ATTanz_1_1G70640 and ATTanz_1_2G14190 and ATTanz_1_2G29960 and ATTanz_1_3G30260 and ATTanz_1_3G46540 and ATTanz_1_4G14150 and AtCg00070 and AtCg00080 and AtCg00220 and AtCg00270 and AtCg00300 and AtCg00550 and AtCg00560 and AtCg00570 and AtCg00580 and AtCg00690 and AtCg00700 | -
photosystem II | 2 H2O, water [chloroplast] + 4 H+, proton [chloroplast] + 4 Photon [chloroplast] + 2 Plastoquinone-9 [chloroplast] + 0.00847227 prot_G00024 [chloroplast] + 0.00585607 prot_G00137 [chloroplast] + 0.00852701 prot_G00232 [chloroplast] + 0.0043989 prot_G00284 [chloroplast] + 0.00411388 prot_G00503 [chloroplast] + 0.00354605 prot_G00579 [chloroplast] + 0.0105973 prot_G00800 [chloroplast] + 0.00334461 prot_G00816 [chloroplast] + 0.00747528 prot_G01199 [chloroplast] + 0.0170967 prot_G01601 [chloroplast] + 0.0266649 prot_G01619 [chloroplast] + 0.0033811 prot_G01722 [chloroplast] + 0.0118793 prot_G01726 [chloroplast] + 0.0144323 prot_P56761 [chloroplast] + 0.00342562 prot_P56779 [chloroplast] + 0.00150243 prot_P56781 [chloroplast] + 0.0025454 prot_P56782 [chloroplast] + 0.00239724 prot_P56790 [chloroplast] + 0.00163125 prot_P60129 [chloroplast] + 0.00139477 prot_P61839 [chloroplast] + 0.00161446 prot_P62095 [chloroplast] + 0.00152104 prot_P62100 [chloroplast] + 0.00138054 prot_P62109 [chloroplast] + 0.00172321 prot_P62113 [chloroplast] => O2, oxygen [chloroplast] + 4 H+, proton [thylakoidLumen] + 2 Plastoquinol-9 [chloroplast] | several | 1.10.3.9 | ATTanz_1_CG10040 and ATTanz_1_CG10500 and ATTanz_1_CG11030 and ATTanz_1_CG11460 and ATTanz_1_1G15490 and ATTanz_1_1G42390 and ATTanz_1_1G59910 and ATTanz_1_1G70640 and ATTanz_1_2G14190 and ATTanz_1_2G29960 and ATTanz_1_3G30260 and ATTanz_1_3G46540 and ATTanz_1_4G14150 and AtCg00070 and AtCg00080 and AtCg00220 and AtCg00270 and AtCg00300 and AtCg00550 and AtCg00560 and AtCg00570 and AtCg00580 and AtCg00690 and AtCg00700 | -
photosystem II | 2 H2O, water [chloroplast] + 4 H+, proton [chloroplast] + 4 Photon [chloroplast] + 2 Plastoquinone-9 [chloroplast] + 0.00847227 prot_G00024 [chloroplast] + 0.00585607 prot_G00137 [chloroplast] + 0.00852701 prot_G00232 [chloroplast] + 0.0043989 prot_G00284 [chloroplast] + 0.00411388 prot_G00503 [chloroplast] + 0.00354605 prot_G00579 [chloroplast] + 0.00334461 prot_G00816 [chloroplast] + 0.00721216 prot_G01079 [chloroplast] + 0.0106338 prot_G01365 [chloroplast] + 0.0266649 prot_G01698 [chloroplast] + 0.0170967 prot_G01731 [chloroplast] + 0.0033811 prot_G01740 [chloroplast] + 0.0118793 prot_G01761 [chloroplast] + 0.0144323 prot_P56761 [chloroplast] + 0.00342562 prot_P56779 [chloroplast] + 0.00150243 prot_P56781 [chloroplast] + 0.0025454 prot_P56782 [chloroplast] + 0.00239724 prot_P56790 [chloroplast] + 0.00163125 prot_P60129 [chloroplast] + 0.00139477 prot_P61839 [chloroplast] + 0.00161446 prot_P62095 [chloroplast] + 0.00152104 prot_P62100 [chloroplast] + 0.00138054 prot_P62109 [chloroplast] + 0.00172321 prot_P62113 [chloroplast] => O2, oxygen [chloroplast] + 4 H+, proton [thylakoidLumen] + 2 Plastoquinol-9 [chloroplast] | several | 1.10.3.9 | ATTanz_1_CG10540 and ATTanz_1_CG11160 and ATTanz_1_CG11450 and ATTanz_1_CG12230 and ATTanz_1_1G15490 and ATTanz_1_1G42390 and ATTanz_1_1G59910 and ATTanz_1_1G70640 and ATTanz_1_2G14190 and ATTanz_1_2G29960 and ATTanz_1_3G30260 and ATTanz_1_4G28350 and ATTanz_1_5G66040 and AtCg00070 and AtCg00080 and AtCg00220 and AtCg00270 and AtCg00300 and AtCg00550 and AtCg00560 and AtCg00570 and AtCg00580 and AtCg00690 and AtCg00700 | -
photosystem II | 2 H2O, water [chloroplast] + 4 H+, proton [chloroplast] + 4 Photon [chloroplast] + 2 Plastoquinone-9 [chloroplast] + 0.00847227 prot_G00024 [chloroplast] + 0.00585607 prot_G00137 [chloroplast] + 0.00852701 prot_G00232 [chloroplast] + 0.0043989 prot_G00284 [chloroplast] + 0.00411388 prot_G00503 [chloroplast] + 0.00354605 prot_G00579 [chloroplast] + 0.00334461 prot_G00816 [chloroplast] + 0.00721216 prot_G01079 [chloroplast] + 0.0106338 prot_G01365 [chloroplast] + 0.0118793 prot_G01575 [chloroplast] + 0.0170967 prot_G01731 [chloroplast] + 0.0033811 prot_G01765 [chloroplast] + 0.014829 prot_G01779 [chloroplast] + 0.0144323 prot_P56761 [chloroplast] + 0.00342562 prot_P56779 [chloroplast] + 0.00150243 prot_P56781 [chloroplast] + 0.0025454 prot_P56782 [chloroplast] + 0.00239724 prot_P56790 [chloroplast] + 0.00163125 prot_P60129 [chloroplast] + 0.00139477 prot_P61839 [chloroplast] + 0.00161446 prot_P62095 [chloroplast] + 0.00152104 prot_P62100 [chloroplast] + 0.00138054 prot_P62109 [chloroplast] + 0.00172321 prot_P62113 [chloroplast] => O2, oxygen [chloroplast] + 4 H+, proton [thylakoidLumen] + 2 Plastoquinol-9 [chloroplast] | several | 1.10.3.9 | ATTanz_1_CG10110 and ATTanz_1_CG10430 and ATTanz_1_CG11360 and ATTanz_1_CG11450 and ATTanz_1_1G15490 and ATTanz_1_1G42390 and ATTanz_1_1G59910 and ATTanz_1_1G70640 and ATTanz_1_2G14190 and ATTanz_1_2G29960 and ATTanz_1_3G30260 and ATTanz_1_4G28350 and ATTanz_1_5G66040 and AtCg00070 and AtCg00080 and AtCg00220 and AtCg00270 and AtCg00300 and AtCg00550 and AtCg00560 and AtCg00570 and AtCg00580 and AtCg00690 and AtCg00700 | -

Subsystem: Lightreactions